FA metabolism in Homo sapiens
Subsystem of S1SBMLmodel (Benjamin-Reyes-S/Constraint_Based_Models_statistics-comparison), a genome-scale metabolic model of Homo sapiens. It holds 23 reactions and 23 genes.

- H2O + Palmitoyl-CoA + Ubiquinone => Ubiquinol + (S)-3-Hydroxyhexadecanoyl-CoA in the mitochondrion. ACADLC16 MitoCore Palmitoyl-CoA + Q --> trans-Hexadec-2-enoyl-CoA + QH2 (EC 1.3.8.8, 1.5.5.1), encoded by (ACADL and ETFDH) or ACADVL or ACADL or ACADM or ACAD9.
- (S)-3-Hydroxyhexadecanoyl-CoA + H2O + NAD + CoA <=> NADH + H + Tetradecanoyl-CoA + Acetyl-CoA in the mitochondrion. MTPC16 MitoCore trans-Hexadec-2-enoyl-CoA + H2O + NAD+ + CoA -> Tetradecanoyl-CoA + NADH + Acetyl-CoA (EC 4.2.1.74, 1.1.1.211, 2.3.1.16), encoded by (HADHA and HADHB) or (ACAA1 and MYO5B).
- trans-Tetradec-2-enoyl-CoA + H2O + NAD + CoA <=> NADH + H + Lauroyl-CoA + Acetyl-CoA in the mitochondrion. MTPC14 MitoCore trans-Hexadec-2-enoyl-CoA + H2O + NAD+ + CoA -> Lauroyl-CoA + NADH + Acetyl-CoA (EC 4.2.1.74, 1.1.1.211, 2.3.1.16), encoded by (HADHA and HADHB) or (ACAA1 and MYO5B).
- Acetyl-CoA + Decanoyl-CoA <=> CoA + 3-Oxododecanoyl-CoA in the mitochondrion. r0724 Decanoyl-CoA + Acetyl-CoA --> CoA + 3-Oxododecanoyl-CoA (EC 2.3.1.16), encoded by ACAA2 or (ACAA1 and MYO5B).
- NAD + (S)-3-Hydroxydodecanoyl-CoA <=> H + NADH + 3-Oxododecanoyl-CoA in the mitochondrion. r0722 (S)-3-Hydroxydodecanoyl-CoA + NAD+ --> 3-Oxododecanoyl-CoA + NADH + H+ (EC 1.1.1.35), encoded by HADH or (ACAA1 and EHHADH and HSD17B4).
- Acetyl-CoA + Octanoyl-CoA <=> CoA + 3-Oxodecanoyl-CoA in the mitochondrion. r0634 Octanoyl-CoA + Acetyl-CoA --> CoA + 3-Oxodecanoyl-CoA (EC 2.3.1.16), encoded by ACAA2 or (ACAA1 and MYO5B).
- (S)-Hydroxydecanoyl-CoA + NAD <=> 3-Oxodecanoyl-CoA + NADH + H in the mitochondrion. r0726 (S)-Hydroxydecanoyl-CoA + NAD+ --> 3-Oxodecanoyl-CoA + NADH + H+ (EC 1.1.1.35), encoded by HADH or (ACAA1 and EHHADH and HSD17B4).
- CoA + 3-Oxooctanoyl-CoA <=> Hexanoyl-CoA + Acetyl-CoA in the mitochondrion. r0732 CoA + 3-Oxooctanoyl-CoA  --> Hexanoyl-CoA + Acetyl-CoA (EC 2.3.1.16, 2.3.1.9), encoded by ACAA2 or (ACAA1 and MYO5B).
- Hexanoyl-CoA + Ubiquinone => trans-Hex-2-enoyl-CoA + Ubiquinol in the mitochondrion. r1450 Hexanoyl-CoA + Q --> trans-Hex-2-enoyl-CoA + QH2 (EC 1.3.8.7, 1.5.5.1), encoded by (ACADM and ETFDH) or ACOX3 or ACOX1 or ACADSB.
- trans-Hex-2-enoyl-CoA + H2O <=> (S)-Hydroxyhexanoyl-CoA in the mitochondrion. r0734 trans-Hex-2-enoyl-CoA + H2O --> (S)-Hydroxyhexanoyl-CoA (EC 4.2.1.17, 4.2.1.150, 4.2.1.74), encoded by ECHS1 or (HADHA and EHHADH and ECI1 and ECI2).
- (S)-Hydroxyhexanoyl-CoA + NAD <=> 3-Oxohexanoyl-CoA + NADH + H in the mitochondrion. r0733 (S)-Hydroxyhexanoyl-CoA + NAD+ --> 3-Oxohexanoyl-CoA + NADH + H+ (EC 1.1.1.35, 1.1.1.211), encoded by HADH or (ACAA1 and EHHADH and HSD17B4).
- CoA + 3-Oxohexanoyl-CoA <=> Acetyl-CoA + Butanoyl-CoA in the mitochondrion. r0287 CoA + 3-Oxohexanoyl-CoA --> Acetyl-CoA + Butanoyl-CoA (EC 2.3.1.16, 2.3.1.9), encoded by ACAA2 or (ACAA1 and MYO5B).
- Butanoyl-CoA + Ubiquinone => Crotonoyl-CoA + Ubiquinol in the mitochondrion. r1446 Butanoyl-CoA + Q --> QH2 + Crotonoyl-CoA (EC 1.3.8.1, 1.5.5.1), encoded by (ACADS and ETFDH) or ACADM or ACADS or ACAD8 or ACAD9 or ACADSB or ACAD11.
- (S)-3-Hydroxybutanoyl-CoA <=> H2O + Crotonoyl-CoA in the mitochondrion. ECOAH1m (S)-3-Hydroxybutanoyl-CoA --> Crotonoyl-CoA + H2O (EC 4.2.1.17, 4.2.1.116, 4.2.1.150, 4.2.1.55), encoded by ECHS1.
- Lauroyl-CoA + Ubiquinone => Ubiquinol + 2-trans-Dodecenoyl-CoA in the mitochondrion. r1447 Lauroyl-CoA + Q --> 2-trans-Dodecenoyl-CoA + QH2 (EC 1.3.8.7, 1.5.5.1), encoded by (ACADM and ETFDH) or ACADVL or ACADL or ACADM or ACAD9.
- (S)-3-Hydroxydodecanoyl-CoA <=> H2O + 2-trans-Dodecenoyl-CoA in the mitochondrion. r0660 (S)-3-Hydroxydodecanoyl-CoA --> 2-trans-Dodecenoyl-CoA + H2O (EC 4.2.1.17), encoded by ECHS1 or (HADHA and EHHADH and ECI1 and ECI2).
- H2O + Ubiquinone + Tetradecanoyl-CoA => Ubiquinol + trans-Tetradec-2-enoyl-CoA in the mitochondrion. ACADLC14 MitoCore Tetradecanoyl-CoA + Q --> trans-Tetradec-2-enoyl-CoA + QH2 (EC 1.3.8.8, 1.5.5.1), encoded by (ACADL and ETFDH) or ACADVL or ACOX3 or ACADL or ACADM or ACOX1 or ACAD9.
- Decanoyl-CoA + Ubiquinone => Ubiquinol + trans-Dec-2-enoyl-CoA in the mitochondrion. r1451 Decanoyl-CoA + Q -->trans-Dec-2-enoyl-CoA + QH2 (EC 1.3.8.7, 1.5.5.1), encoded by (ACADM and ETFDH) or ACOX3 or ACOX1 or ACADM or ACAD9.
- (S)-Hydroxydecanoyl-CoA <=> H2O + trans-Dec-2-enoyl-CoA in the mitochondrion. r0728 (S)-Hydroxydecanoyl-CoA --> trans-Dec-2-enoyl-CoA + H2O (EC 4.2.1.17), encoded by ECHS1 or (HADHA and EHHADH and ECI1 and ECI2).
- Octanoyl-CoA + Ubiquinone => trans-Oct-2-enoyl-CoA + Ubiquinol in the mitochondrion. r1448 Octanoyl-CoA + Q --> trans-Oct-2-enoyl-CoA + QH2 (EC 1.3.8.7, 1.5.5.1), encoded by (ACADM and ETFDH) or ACOX3 or ACOX1 or ACADM or ACAD9.
- trans-Oct-2-enoyl-CoA + H2O <=> (S)-3-Hydroxyoctanoyl-CoA in the mitochondrion. r0731 trans-Oct-2-enoyl-CoA + H2O --> (S)-Hydroxyoctanoyl-CoA (EC 4.2.1.17, 4.2.1.74), encoded by ECHS1 or (HADHA and EHHADH and ECI1 and ECI2).
- (S)-3-Hydroxyoctanoyl-CoA + NAD <=> 3-Oxooctanoyl-CoA + NADH + H in the mitochondrion. r0730 (S)-Hydroxyoctanoyl-CoA + NAD+ --> 3-Oxooctanoyl-CoA + NADH + H+ (EC 1.1.1.35, 1.1.1.211), encoded by HADH or (ACAA1 and EHHADH and HSD17B4).
- H + NADH + Acetoacetyl-CoA <=> NAD + (S)-3-Hydroxybutanoyl-CoA in the mitochondrion. HACD1m Acetoacetyl-CoA + NADH + H+ --> (S)-3-Hydroxybutanoyl-CoA + NAD+ (EC 1.1.1.35, 1.1.1.178, 1.1.1.211), encoded by HADH or (HSD17B10 and HADHA and HADH).